ModelinRefCondition_ade (SystemsBioinformatics/cbmpy): Glutamate metabolism
Organism: an organism or community that the file does not name
6 reactions.
The model file names no subsystems; reactions are grouped by the subsystem or pathway that their identifiers have in BiGG, VMH, KEGG or MetaCyc, so a group may be only a fragment of its pathway.

reaction | equation | compartment | EC | gene rule | PMID
Glutamate Decarboxylase | H+ + L-Glutamate → CO2 + 4-Aminobutanoate | cytosol | 4.1.1.15 | - | -
glutamate dehydrogenase (NADP) | H2O + NADP+ + L-Glutamate ⇌ H+ + NADPH + 2-Oxoglutarate + Ammonium | cytosol | 1.4.1.13, 1.4.1.3, 1.4.1.4 | - | -
glutamate synthase (NADH2) | H+ + NADH + 2-Oxoglutarate + L-Glutamine → NAD+ + 2 L-Glutamate | cytosol | 1.4.1.14 | - | -
glutamine synthetase | ATP + L-Glutamate + Ammonium → ADP + H+ + Phosphate + L-Glutamine | cytosol | 6.3.1.2 | - | -
glutaminase | H2O + L-Glutamine → L-Glutamate + Ammonium | cytosol | 1.4.1.13, 1.4.7.1, 3.5.1.2 | - | -
glutamyl-tRNA(Gln) amidotransferase | ATP + H2O + L-Glutamine + L-Glutamyl-tRNA(Gln) → ADP + H+ + Phosphate + L-Glutamate + L-Glutaminyl-tRNA(Gln) | cytosol | 6.3.5.7 | - | -